# Mismatch repair - Coxiella burnetii CbuK_Q154
KEGG pathway cbc03430
Organism: Coxiella burnetii CbuK_Q154 (Prokaryotes > Bacteria > other Gammaproteobacteria > Coxiella)
The steps and any description are KEGG's general ones. This genome's genes are matched to them by orthology.
Class: Genetic Information Processing > Replication and repair

[Genes]
* mutS (CbuK_0782): DNA mismatch repair protein [K03555]
* mutL (CbuK_0952): DNA mismatch repair protein [K03572]
* uvrD (CbuK_2100): DNA helicase II [K03657; EC 5.6.2.4]
* CbuK_1224: exodeoxyribonuclease I [K01141; EC 3.1.11.1]
* xseA (CbuK_1104): exodeoxyribonuclease VII large subunit [K03601; EC 3.1.11.6]
* xseB (CbuK_1392): exodeoxyribonuclease VII small subunit [K03602; EC 3.1.11.6]
* recJ (CbuK_1349): single-stranded-DNA-specific exonuclease [K07462; EC 3.1.-.-]
* ssb (CbuK_0463): single-strand DNA binding protein [K03111]
* dnaE (CbuK_1201): DNA polymerase III alpha subunit [K02337; EC 2.7.7.7]
* CbuK_0002: DNA polymerase III, beta chain [K02338; EC 2.7.7.7]
* dnaX (CbuK_1600): DNA polymerase III subunit gamma/tau [K02343; EC 2.7.7.7]
* holA (CbuK_1281): DNA polymerase III, delta subunit [K02340; EC 2.7.7.7]
* holB (CbuK_1358): DNA polymerase III, delta' subunit [K02341; EC 2.7.7.7]
* dnaQ (CbuK_0515): DNA polymerase III, epsilon chain [K02342; EC 2.7.7.7]
* ligA (CbuK_1296): NAD-dependent DNA ligase [K01972; EC 6.5.1.2]
